A KEGG organism pathway
Organism: Bacillus thuringiensis HD1011 (Prokaryotes > Bacteria > Bacilli > Bacillus)
Genes are placed on KEGG's reference pathway by orthology. The organism may not use every step.

Interactions and regulation (reference wiring, genes placed by orthology):
- penPC inhibits beta-Lactam antibiotics.
- beta-Lactam antibiotics inhibits BF38_2768 [mrcA]/BF38_3535 [mrcA], BF38_2310 [pbp2A]/BF38_2673 [pbp2A] and bmrA.
- beta-Lactam antibiotics indirectly activates BF38_1438 [oppA] group (BF38_1438 [oppA], BF38_1444 [oppA], BF38_2413 [oppA], BF38_2993 [oppA], BF38_3093 [oppA], BF38_3253 [oppA], BF38_4016 [oppA], BF38_4758 [oppA], BF38_4762 [oppA], BF38_4763 [oppA], BF38_6214 [oppA], BF38_2414 [oppB], BF38_2415 [oppC], BF38_2416 [oppD], BF38_2417 [oppF]).
- blm inhibits beta-Lactam antibiotics.

Genes:
- BF38_1438: bacterial extracellular solute-binding s, 5 Middle family protein [K15580]
- BF38_1444: bacterial extracellular solute-binding s, 5 Middle family protein [K15580]
- BF38_2413: bacterial extracellular solute-binding s, 5 Middle family protein [K15580]
- BF38_2993: bacterial extracellular solute-binding s, 5 Middle family protein [K15580]
- BF38_3093: bacterial extracellular solute-binding s, 5 Middle family protein [K15580]
- BF38_3253: bacterial extracellular solute-binding s, 5 Middle family protein [K15580]
- BF38_4016: bacterial extracellular solute-binding s, 5 Middle family protein [K15580]
- BF38_4758: bacterial extracellular solute-binding s, 5 Middle family protein [K15580]
- BF38_4762: bacterial extracellular solute-binding s, 5 Middle family protein [K15580]
- BF38_4763: bacterial extracellular solute-binding s, 5 Middle family protein [K15580]
- BF38_6214: bacterial extracellular solute-binding s, 5 Middle family protein [K15580]
- BF38_2414: binding--dependent transport system inner membrane component family protein [K15581]
- BF38_2415: binding--dependent transport system inner membrane component family protein [K15582]
- BF38_2416: hypothetical protein [K15583]
- BF38_2417: ABC transporter family protein [K10823]
- penPC (BF38_3693): beta-lactamase 1 [K17836; EC 3.5.2.6]
- bmrA (BF38_3172): multidrug resistance ABC transporter ATP-binding/permease protein BmrA [K18104; EC 7.6.2.2]
- BF38_2768: penicillin-binding, 1A family protein [K05366; EC 2.4.99.28, 3.4.16.4]
- BF38_3535: penicillin-binding, 1A family protein [K05366; EC 2.4.99.28, 3.4.16.4]
- BF38_2310: penicillin-binding, 1A family protein [K12555; EC 2.4.99.28, 3.4.16.4]
- BF38_2673: penicillin-binding, 1A family protein [K12555; EC 2.4.99.28, 3.4.16.4]
- blm (BF38_4605): beta-lactamase 2 [K17837; EC 3.5.2.6]

Name of this pathway: beta-Lactam resistance - Bacillus thuringiensis HD1011
KEGG pathway btw01501
Class: Human Diseases > Drug resistance: antimicrobial
